L-cysteine biosynthesis III (from L-homocysteine) in an organism or community that the file does not name
Subsystem of E_rectale_ATCC33656 (cumbof/muODE), a genome-scale metabolic model of an organism or community that the file does not name. It holds 6 reactions and 4 genes.

- H2O + Cystathionine → NH3 + 2-Oxobutyrate + L-Cysteine in the cytosol. L-cystathionine cysteine-lyase (deaminating; 2-oxobutanoate-forming) (EC 4.4.1.1, 4.4.1.28), encoded by NC_012781_1_1254 or NC_012781_1_2060 or NC_012781_1_766 or NC_012781_1_778.
- H2O + L-Cysteine → H+ + Pyruvate + NH3 + H2S in the cytosol. L-Cysteine hydrogen-sulfide-lyase (deaminating; pyruvate-forming) (EC 4.4.1.13), encoded by NC_012781_1_1254 or NC_012781_1_2060 or NC_012781_1_766 or NC_012781_1_778. KEGG R00782; MetaNetX MNXR96994.
- H2O + L-Cystine ⇌ Pyruvate + NH3 + Thiocysteine in the cytosol. L-Cystine L-Cysteine-lyase (deaminating) (EC 4.4.1.13), encoded by NC_012781_1_1254 or NC_012781_1_2060 or NC_012781_1_766 or NC_012781_1_778. KEGG R02408; MetaNetX MNXR96943.
- H2O + Selenomethionine ⇌ NH3 + 2-Oxobutyrate + Methaneselenol in the cytosol. Selenomethionine methanethiol-lyase (deaminating) (EC 4.4.1.1, 4.4.1.28), encoded by NC_012781_1_1254 or NC_012781_1_2060 or NC_012781_1_766 or NC_012781_1_778. KEGG R04770; MetaNetX MNXR109104.
- H2O + Selenocystathionine ⇌ NH3 + 2-Oxobutyrate + Selenocysteine in the cytosol. Selenocystathionine Lysteine-lyase (deaminating) (EC 4.4.1.1, 4.4.1.28), encoded by NC_012781_1_1254 or NC_012781_1_2060 or NC_012781_1_766 or NC_012781_1_778. KEGG R04930; MetaNetX MNXR104315.
- H2O + 2-Aminobut-2-enoate → NH3 + 2-Oxobutyrate in the cytosol. 2-Aminobut-2-enoate aminohydrolase (spontaneous) (EC 4.4.1.1, 4.4.1.28), encoded by NC_012781_1_1254 or NC_012781_1_2060 or NC_012781_1_766 or NC_012781_1_778. KEGG R08637; MetaNetX MNXR112157.